203.100 (emmamglass/Bacterial_Pathogens_GENRE_Database): Propanoate metabolism
Organism: Campylobacter rectus
6 reactions and 7 genes.
The model file names no subsystems; reactions are grouped by the subsystem or pathway that their identifiers have in BiGG, VMH, KEGG or MetaCyc, so a group may be only a fragment of its pathway.
The model names genes by KEGG entries, such as crx:CRECT_1257. These are probably homologs, not this organism's own genes.

1. 2-Methylisocitrate Dehydratase (rxn33789_c), EC 4.2.1.99
   cis-2-Methylaconitate + H2O <=> Methylisocitrate  (cytosol)
   Genes: crx:CRECT_1257

2. 1-Aminocyclopropane-1-Carboxylate Deaminase (rxn33042_c), EC 3.5.99.7, 4.1.99.4-
   1-Aminocyclopropane-1-carboxylate + H2O <=> NH3 + 2-Oxobutyrate  (cytosol)
   Genes: crx:CRECT_0941

3. 2-oxobutanoate:ferredoxin 2-oxidoreductase (CoA-propanoylating) (rxn14178_c), EC 1.2.7.1, 1.2.7.2
   CoA + 2-Oxobutyrate + 2 Oxidizedferredoxin <=> Propionyl-CoA + CO2 + H+ + 2 Reducedferredoxin  (cytosol)
   Genes: sted:SPTER_09430 or nam:NAMH_0241

4. PTAALT-RXN (rxn28107_c), EC 2.3.1.-, 2.3.1.222, 2.3.1.8
   Phosphate + Propionyl-CoA <=> CoA + Propionyl phosphate  (cytosol)
   Genes: crx:CRECT_1157

5. ATP:propanoate phosphotransferase (rxn28091_c), EC 2.7.2.1, 2.7.2.15
   Propionate + ATP <=> Propionyl phosphate + ADP  (cytosol)
   Genes: crx:CRECT_1158

6. R02528 (rxn26078_c), EC 1.1.1.-
   NADPH + H+ + 2-Oxopropanal <=> Acetol + NADP  (cytosol)
   Genes: crx:CRECT_2399